Staphylococcus_aureus_subsp._aureus_MSSA476_SEED_model (yw595/SEED): Pyruvate Alanine Serine Interconversions
Organism: Staphylococcus aureus subsp. aureus MSSA476
3 reactions and 5 genes.

1. L-Alanine:NAD+ oxidoreductase (deaminating) (rxn00278), EC 1.4.1.1
   H2O + NAD + L-Alanine <-> NADH + NH3 + Pyruvate + H+  (cytosol)
   Genes: (peg.1622) or (peg.1367)

2. D-Alanine:2-oxoglutarate aminotransferase (rxn00849), EC 2.6.1.21
   2-Oxoglutarate + D-Alanine <-> Pyruvate + D-Glutamate  (cytosol)
   Genes: peg.1663

3. L-serine ammonia-lyase (rxn00165), EC 4.3.1.15
   L-Serine -> NH3 + Pyruvate  (cytosol)
   Genes: peg.2396 and peg.2396 and peg.2397